16bestgem Ectocarpus sp6 SP: sulfide oxidation IV (metazoa)
Organism: Ectocarpus
3 reactions and 8 genes.

1. RXN-16574
   S-sulfinatoglutathione + H2O => glutathione + sulfite + H+  (cytosol)

2. thiosulfate sulfurtransferase
   S-sulfanylglutathione + sulfite + H+ => glutathione + thiosulfate  (cytosol)
   Genes: (Ecto_sp6_S_contig69_15819_1) or (Ecto_sp6_S_contig21_6472_1) or (Ecto_sp6_S_contig23_7277_1) or (Ecto_sp6_S_contig55_14135_1) or (Ecto_sp6_S_contig55_14158_1) or (Ecto_sp6_S_contig24_7404_1)

3. Sulfite:oxygen oxidoreductase
   sulfite + dioxygen + H2O => hydrogen peroxide + sulfate  (cytosol)
   Genes: (Ecto_sp6_S_contig41_11958_1) or (Ecto_sp6_S_contig138_3369_1)

Genes: Ecto_sp6_S_contig69_15819_1, Ecto_sp6_S_contig21_6472_1, Ecto_sp6_S_contig23_7277_1, Ecto_sp6_S_contig55_14135_1, Ecto_sp6_S_contig55_14158_1, Ecto_sp6_S_contig24_7404_1, Ecto_sp6_S_contig41_11958_1, Ecto_sp6_S_contig138_3369_1